One subsystem of AGORA2 Escherichia coli PA11, a genome-scale metabolic model of Escherichia coli PA11, version 2.01: 8 reactions and 14 genes.

1. (5-Glutamyl)-peptide:amino-acid 5-glutamyltransferase, EC 2.3.2.2
   L-3-Cyanoalanine + L-glutamate + H+ ⇌ gamma-Glutamyl-beta-cyanoalanine + H2O  (cytosol)
   Genes: BB94_RS04450
   MetaNetX MNXR74185

2. (5-Glutamyl)-peptide:amino-acid 5-glutamyltransferase, EC 2.3.2.2
   L-3-Cyanoalanine + L-glutamate + 2 H+ → gamma-Glutamyl-3-aminopropiononitrile + CO2 + H2O  (cytosol)
   Genes: BB94_RS04450
   MetaNetX MNXR79647

3. Alanyl Aminopeptidase (Cys-Gly), EC 3.4.11.1, 3.4.11.2, 3.4.11.23, 3.4.13.-, 3.4.13.18
   L-cysteinylglycine + H2O → L-cysteine + Glycine  (cytosol)
   Genes: BB94_RS22010 or BB94_RS00475 or BB94_RS09920 or BB94_RS18085 or BB94_RS21560 or (BB94_RS26445 or BB94_RS26450) or BB94_RS09110 or (BB94_RS23200 or BB94_RS26445 or BB94_RS26450)
   Rhea 28786; KEGG R00899; MetaNetX MNXR95828

4. Gamma-Glutamylcysteine Synthetase, EC 6.3.2.2
   ATP + L-cysteine + L-glutamate → ADP + gamma-L-Glutamyl-L-cysteine + H+ + phosphate  (cytosol)
   Genes: BB94_RS08410
   Rhea 13288; KEGG R00894; MetaNetX MNXR100074

5. Glutathione Synthetase, EC 6.3.2.3
   ATP + gamma-L-Glutamyl-L-cysteine + Glycine → ADP + Reduced glutathione + H+ + phosphate  (cytosol)
   Genes: BB94_RS07125
   Rhea 13560; KEGG R00497; MetaNetX MNXR100450

6. Glutathione Peroxidase, EC 1.11.1.9
   2 Reduced glutathione + Hydrogen peroxide → Oxidized glutathione + 2 H2O  (cytosol)
   Genes: BB94_RS13635
   MetaNetX MNXR2828

7. glutathione disulfide reductase, EC 1.8.1.7
   2 Reduced glutathione + NADP+ ⇌ Oxidized glutathione + H+ + NADPH  (cytosol)
   Genes: BB94_RS04055
   MetaNetX MNXR2826

8. Gamma-glutamyltransferase, EC 2.3.2.2
   L-cysteinylglycine + L-glutamate → Reduced glutathione + H2O  (cytosol)
   Genes: BB94_RS04450
   MetaNetX MNXR31648

Genes: BB94_RS04450, BB94_RS22010, BB94_RS00475, BB94_RS09920, BB94_RS18085, BB94_RS21560, BB94_RS26445, BB94_RS26450, BB94_RS09110, BB94_RS23200, BB94_RS08410, BB94_RS13635, BB94_RS04055, BB94_RS07125

Subsystem: Glutathione metabolism